Glycosphingolipid biosynthesis - ganglio series in Bacteroides fragilis (strain 638R)
Subsystem of Path2Models BMID000000141545, a genome-scale metabolic model of Bacteroides fragilis (strain 638R). It holds 2 reactions and 10 genes.
The model assigns no subsystems; reactions are grouped by the KEGG pathway of their KEGG reaction, so a group may be only a fragment of its pathway. Arrows are two-way because the pipeline did not curate directions.

reaction | equation | compartment | EC | gene rule | PMID
MNXR56880_i: (N-Acetylneuraminyl)-galactosylglucosylceramide N-acetylgalactosaminyltransferase | H(+) + UDP + beta-D-GalNAc-(1->4)-[alpha-Neu5Ac-(2->3)]-beta-D-Gal-(1->4)-beta-D-Glc-(1<->1')-Cer <=> UDP-N-acetyl-alpha-D-galactosamine + alpha-N-acetylneuraminyl-(2->3)-alpha-D-galactosyl-(1->4)-beta-D-glucosyl-(1<->1)-ceramide | intracellular | 2.4.1.165, 2.4.1.92 | BF638R_0386 or BF638R_0711 or BF638R_1016 or BF638R_1733 or BF638R_1735 or BF638R_2251 or BF638R_3111 or BF638R_3114 or BF638R_3685 or BF638R_4105 | -
MNXR59672_i: N-Acetyl-D-galactosaminyl-(N-acetylneuraminyl)-D-galactosyl-D- glucosylceramide N-acetylhexosaminohydrolase | H2O + beta-D-GalNAc-(1->4)-[alpha-Neu5Ac-(2->3)]-beta-D-Gal-(1->4)-beta-D-Glc-(1<->1')-Cer <=> N-acetyl-D-galactosamine + alpha-N-acetylneuraminyl-(2->3)-alpha-D-galactosyl-(1->4)-beta-D-glucosyl-(1<->1)-ceramide | intracellular | 3.2.1.52 | BF638R_0386 or BF638R_0711 or BF638R_1016 or BF638R_1733 or BF638R_1735 or BF638R_2251 or BF638R_3111 or BF638R_3114 or BF638R_3685 or BF638R_4105 | -